A KEGG organism pathway
Organism: Mannheimia sp. USDA-ARS-USMARC-1261 (Prokaryotes > Bacteria > other Gammaproteobacteria > Mannheimia)
Projected from a reference pathway through KEGG orthologs, so not all of it need apply to this organism.

[Reaction sequence 1]
1. beta-D-Glucose 6-phosphate => D-Glucono-1,5-lactone 6-phosphate. beta-D-Glucose 6-phosphate + NADP+ <=> D-Glucono-1,5-lactone 6-phosphate + NADPH + H+ (R02736, EC 1.1.1.363, 1.1.1.49). Catalysed by glucose-6-phosphate 1-dehydrogenase: X781_3850. Alternatively: beta-D-Glucose 6-phosphate + NAD+ <=> D-Glucono-1,5-lactone 6-phosphate + NADH + H+ (R10907, EC 1.1.1.363). Catalysed by glucose-6-phosphate 1-dehydrogenase: X781_3850.
2. D-Glucono-1,5-lactone 6-phosphate => 6-Phospho-D-gluconate. D-Glucono-1,5-lactone 6-phosphate + H2O <=> 6-Phospho-D-gluconate (R02035, EC 3.1.1.31). Catalysed by 6-phosphogluconolactonase: X781_3860.
3. 6-Phospho-D-gluconate => D-Ribulose 5-phosphate. 6-Phospho-D-gluconate + NADP+ <=> D-Ribulose 5-phosphate + CO2 + NADPH + H+ (R01528, EC 1.1.1.44). Catalysed by 6-phosphogluconate dehydrogenase: X781_3890. Alternatively: 6-Phospho-D-gluconate + NAD+ <=> D-Ribulose 5-phosphate + CO2 + NADH + H+ (R10221, EC 1.1.1.343). Catalysed by 6-phosphogluconate dehydrogenase: X781_3890.
4. D-Ribulose 5-phosphate <=> D-Xylulose 5-phosphate (R01529, EC 5.1.3.1). Catalysed by ribulose-phosphate 3-epimerase: X781_3270.
5. From the product of step 3: D-Ribulose 5-phosphate <=> D-Ribose 5-phosphate. D-Ribose 5-phosphate <=> D-Ribulose 5-phosphate (R01056, EC 5.3.1.6). Catalysed by ribose 5-phosphate isomerase A: X781_19790.
6. D-Ribose 5-phosphate + D-Xylulose 5-phosphate <=> Sedoheptulose 7-phosphate + D-Glyceraldehyde 3-phosphate. Sedoheptulose 7-phosphate + D-Glyceraldehyde 3-phosphate <=> D-Ribose 5-phosphate + D-Xylulose 5-phosphate (R01641, EC 2.2.1.1). Catalysed by transketolase: X781_15670, X781_1890, X781_1900.
7. Sedoheptulose 7-phosphate + D-Glyceraldehyde 3-phosphate <=> D-Erythrose 4-phosphate + D-Fructose 6-phosphate (R08575, EC 2.2.1.2). Catalysed by transaldolase: X781_19340.
8. D-Erythrose 4-phosphate + D-Xylulose 5-phosphate <=> D-Fructose 6-phosphate + D-Glyceraldehyde 3-phosphate. D-Fructose 6-phosphate + D-Glyceraldehyde 3-phosphate <=> D-Erythrose 4-phosphate + D-Xylulose 5-phosphate (R01067, EC 2.2.1.1). Catalysed by transketolase: X781_15670, X781_1890, X781_1900.
9. D-Fructose 6-phosphate <=> alpha-D-Glucose 6-phosphate. alpha-D-Glucose 6-phosphate <=> D-Fructose 6-phosphate (R13199, EC 5.3.1.9). Catalysed by glucose-6-phosphate isomerase: X781_5850.
10. alpha-D-Glucose 6-phosphate <=> beta-D-Glucose 6-phosphate (R02739, EC 5.3.1.9). Catalysed by glucose-6-phosphate isomerase: X781_5850.

[Reaction sequence 2]
1. Acetyl-CoA + Oxaloacetate <=> Citrate. Citrate + CoA <=> Acetyl-CoA + H2O + Oxaloacetate (R00351, EC 2.3.3.1). Catalysed by citrate synthase: X781_12110.
2. Citrate => Isocitrate. Citrate <=> cis-Aconitate + H2O (R01325, EC 4.2.1.3). Catalysed by aconitate hydratase 2 / 2-methylisocitrate dehydratase: X781_12130. Then: Isocitrate <=> cis-Aconitate + H2O (R01900, EC 4.2.1.3). Catalysed by aconitate hydratase 2 / 2-methylisocitrate dehydratase: X781_12130. Alternatively: Citrate <=> Isocitrate (R01324, EC 4.2.1.3). Catalysed by aconitate hydratase 2 / 2-methylisocitrate dehydratase: X781_12130.
3. Isocitrate => 2-Oxoglutarate. Isocitrate + NADP+ <=> Oxalosuccinate + NADPH + H+ (R01899, EC 1.1.1.42). Catalysed by isocitrate dehydrogenase: X781_12120. Then: Oxalosuccinate <=> 2-Oxoglutarate + CO2 (R00268, EC 1.1.1.42). Catalysed by isocitrate dehydrogenase: X781_12120. Alternatively: Isocitrate + NADP+ <=> 2-Oxoglutarate + CO2 + NADPH + H+ (R00267, EC 1.1.1.42). Catalysed by isocitrate dehydrogenase: X781_12120.
4. 2-Oxoglutarate + Enzyme N6-(lipoyl)lysine => [Dihydrolipoyllysine-residue succinyltransferase] S-succinyldihydrolipoyllysine. 2-Oxoglutarate + Thiamin diphosphate <=> 3-Carboxy-1-hydroxypropyl-ThPP + CO2 (R00621, EC 1.2.4.2). Catalysed by 2-oxoglutarate dehydrogenase E1 component: X781_10630. Then: 3-Carboxy-1-hydroxypropyl-ThPP + Enzyme N6-(lipoyl)lysine <=> [Dihydrolipoyllysine-residue succinyltransferase] S-succinyldihydrolipoyllysine + Thiamin diphosphate (R03316, EC 1.2.4.2). Catalysed by 2-oxoglutarate dehydrogenase E1 component: X781_10630. Alternatively: 2-Oxoglutarate + Enzyme N6-(lipoyl)lysine <=> [Dihydrolipoyllysine-residue succinyltransferase] S-succinyldihydrolipoyllysine + CO2 (R01700, EC 1.2.4.2). Catalysed by 2-oxoglutarate dehydrogenase E1 component: X781_10630.
5. [Dihydrolipoyllysine-residue succinyltransferase] S-succinyldihydrolipoyllysine => Succinyl-CoA + Enzyme N6-(dihydrolipoyl)lysine. Succinyl-CoA + Enzyme N6-(dihydrolipoyl)lysine <=> CoA + [Dihydrolipoyllysine-residue succinyltransferase] S-succinyldihydrolipoyllysine (R02570, EC 2.3.1.61). Catalysed by 2-oxoglutarate dehydrogenase E2 component (dihydrolipoamide succinyltransferase): X781_10620.
6. Enzyme N6-(dihydrolipoyl)lysine => Enzyme N6-(lipoyl)lysine. Enzyme N6-(dihydrolipoyl)lysine + NAD+ <=> Enzyme N6-(lipoyl)lysine + NADH + H+ (R07618, EC 1.8.1.4). Catalysed by dihydrolipoyl dehydrogenase: X781_13870.
7. Succinyl-CoA <=> Succinate. ATP + Succinate + CoA <=> ADP + Orthophosphate + Succinyl-CoA (R00405, EC 6.2.1.5). Catalysed by succinyl-CoA synthetase alpha subunit: X781_10600; succinyl-CoA synthetase beta subunit: X781_10610.
8. Succinate <=> Fumarate. Quinone + Succinate <=> Hydroquinone + Fumarate (R02164, EC 1.3.5.1). Catalysed by succinate dehydrogenase flavoprotein subunit: X781_22820; succinate dehydrogenase iron-sulfur subunit: X781_22810; succinate dehydrogenase subunit C: X781_22800; succinate dehydrogenase subunit D: X781_22790.
9. Fumarate <=> (S)-Malate. (S)-Malate <=> Fumarate + H2O (R01082, EC 4.2.1.2). Catalysed by fumarate hydratase, class II: X781_22710.
10. (S)-Malate <=> Oxaloacetate. (S)-Malate + NAD+ <=> Oxaloacetate + NADH + H+ (R00342, EC 1.1.1.37). Catalysed by malate dehydrogenase: X781_18320.

[Reaction sequence 3]
1. Glycerone phosphate <=> D-Glyceraldehyde 3-phosphate. D-Glyceraldehyde 3-phosphate <=> Glycerone phosphate (R01015, EC 5.3.1.1). Catalysed by triosephosphate isomerase (TIM): X781_3370.
2. D-Glyceraldehyde 3-phosphate <=> 3-Phospho-D-glyceroyl phosphate. D-Glyceraldehyde 3-phosphate + Orthophosphate + NAD+ <=> 3-Phospho-D-glyceroyl phosphate + NADH + H+ (R01061, EC 1.2.1.12). Catalysed by glyceraldehyde 3-phosphate dehydrogenase (phosphorylating): X781_10910.
3. 3-Phospho-D-glyceroyl phosphate <=> 3-Phospho-D-glycerate. ATP + 3-Phospho-D-glycerate <=> ADP + 3-Phospho-D-glyceroyl phosphate (R01512, EC 2.7.2.3). Catalysed by phosphoglycerate kinase: X781_16770.
4. 3-Phospho-D-glycerate <=> 2-Phospho-D-glycerate. 2-Phospho-D-glycerate <=> 3-Phospho-D-glycerate (R01518, EC 5.4.2.11). Catalysed by 2,3-bisphosphoglycerate-dependent phosphoglycerate mutase: X781_10390.
5. 2-Phospho-D-glycerate <=> Phosphoenolpyruvate. 2-Phospho-D-glycerate <=> Phosphoenolpyruvate + H2O (R00658, EC 4.2.1.11). Catalysed by enolase 1/2/3: X781_16480.
6. Phosphoenolpyruvate => Pyruvate. ATP + Pyruvate <=> ADP + Phosphoenolpyruvate (R00200, EC 2.7.1.40). Catalysed by pyruvate kinase: X781_17760.

[Reaction sequence 4]
1. 3-Phospho-D-glycerate => 3-Phosphonooxypyruvate. 3-Phospho-D-glycerate + NAD+ <=> 3-Phosphonooxypyruvate + NADH + H+ (R01513, EC 1.1.1.95). Catalysed by D-3-phosphoglycerate dehydrogenase / 2-oxoglutarate reductase: X781_19780.
2. 3-Phosphonooxypyruvate => O-Phospho-L-serine. O-Phospho-L-serine + 2-Oxoglutarate <=> 3-Phosphonooxypyruvate + L-Glutamate (R04173, EC 2.6.1.52). Catalysed by phosphoserine aminotransferase: X781_11430.
3. O-Phospho-L-serine => L-Serine. O-Phospho-L-serine + H2O <=> L-Serine + Orthophosphate (R00582, EC 3.1.3.3). Catalysed by phosphoserine phosphatase: X781_18360.

[Reaction sequence 5]
1. L-Serine => O-Acetyl-L-serine. L-Serine + Acetyl-CoA <=> O-Acetyl-L-serine + CoA (R00586, EC 2.3.1.30). Catalysed by serine O-acetyltransferase: X781_3590.
2. O-Acetyl-L-serine + Hydrogen sulfide => L-Cysteine. O-Acetyl-L-serine + Hydrogen sulfide <=> L-Cysteine + Acetate (R00897, EC 2.5.1.47). Catalysed by cysteine synthase: X781_6250.

[Reaction sequence 6]
1. Acetyl-CoA <=> Acetyl phosphate. Acetyl-CoA + Orthophosphate <=> CoA + Acetyl phosphate (R00230, EC 2.3.1.8). Catalysed by phosphate acetyltransferase: X781_12230.
2. Acetyl phosphate <=> Acetate. ATP + Acetate <=> ADP + Acetyl phosphate (R00315, EC 2.7.2.1). Catalysed by acetate kinase: X781_12220.

[Reaction sequence 7 (genes listed for only part of it)]
1. CO2 + D-Ribulose 1,5-bisphosphate => 3-Phospho-D-glycerate. Reaction R00024. No gene is listed for this step.
2. 3-Phospho-D-glycerate <=> 3-Phospho-D-glyceroyl phosphate. Reaction R01512 (X781_16770), as in step 3 of reaction sequence 3.
3. 3-Phospho-D-glyceroyl phosphate <=> D-Glyceraldehyde 3-phosphate. Reaction R01061 (X781_10910), as in step 2 of reaction sequence 3.
4. D-Glyceraldehyde 3-phosphate <=> Glycerone phosphate. Reaction R01015 (X781_3370), as in step 1 of reaction sequence 3.
5. D-Glyceraldehyde 3-phosphate + Glycerone phosphate <=> D-Fructose 1,6-bisphosphate. D-Fructose 1,6-bisphosphate <=> Glycerone phosphate + D-Glyceraldehyde 3-phosphate (R01068, EC 4.1.2.13). Catalysed by fructose-bisphosphate aldolase, class II: X781_16760.
6. D-Fructose 1,6-bisphosphate => D-Fructose 6-phosphate. D-Fructose 1,6-bisphosphate + H2O <=> D-Fructose 6-phosphate + Orthophosphate (R00762, EC 3.1.3.11). Catalysed by fructose-1,6-bisphosphatase II: X781_12310; fructose-1,6-bisphosphatase I: X781_3160.
7. D-Fructose 6-phosphate + D-Glyceraldehyde 3-phosphate <=> D-Erythrose 4-phosphate + D-Xylulose 5-phosphate. Reaction R01067 (X781_15670, X781_1890, X781_1900), as in step 8 of reaction sequence 1.
8. D-Erythrose 4-phosphate + Glycerone phosphate => Sedoheptulose 1,7-bisphosphate. Sedoheptulose 1,7-bisphosphate <=> Glycerone phosphate + D-Erythrose 4-phosphate (R01829, EC 4.1.2.13). Catalysed by fructose-bisphosphate aldolase, class II: X781_16760.
9. From the product of step 7: D-Erythrose 4-phosphate + D-Fructose 6-phosphate <=> Sedoheptulose 7-phosphate + D-Glyceraldehyde 3-phosphate. Reaction R08575 (X781_19340), as in step 7 of reaction sequence 1.
10. From the product of step 8: Sedoheptulose 1,7-bisphosphate => Sedoheptulose 7-phosphate. Reaction R01845. No gene is listed for this step.
11. Sedoheptulose 7-phosphate + D-Glyceraldehyde 3-phosphate <=> D-Ribose 5-phosphate + D-Xylulose 5-phosphate. Reaction R01641 (X781_15670, X781_1890, X781_1900), as in step 6 of reaction sequence 1.
12. D-Ribose 5-phosphate <=> D-Ribulose 5-phosphate. Reaction R01056 (X781_19790), as in step 5 of reaction sequence 1.
13. From the product of step 11: D-Xylulose 5-phosphate <=> D-Ribulose 5-phosphate. Reaction R01529 (X781_3270), as in step 4 of reaction sequence 1.
14. D-Ribulose 5-phosphate => D-Ribulose 1,5-bisphosphate. Reaction R01523. No gene is listed for this step.

[Reaction sequence 8 (genes listed for only part of it)]
1. Glycine => L-Serine. 5,10-Methylenetetrahydrofolate + Glycine + H2O <=> Tetrahydrofolate + L-Serine (R00945, EC 2.1.2.1). Catalysed by glycine hydroxymethyltransferase: X781_17620.
2. L-Serine => Hydroxypyruvate. Reaction R00588. No gene is listed for this step.
3. Hydroxypyruvate => D-Glycerate. D-Glycerate + NAD+ <=> Hydroxypyruvate + NADH + H+ (R01388, EC 1.1.1.29). Catalysed by glycerate dehydrogenase: X781_17210.
4. D-Glycerate => 2-Phospho-D-glycerate. Reaction R08572. No gene is listed for this step.
5. 2-Phospho-D-glycerate <=> Phosphoenolpyruvate. Reaction R00658 (X781_16480), as in step 5 of reaction sequence 3.
6. Phosphoenolpyruvate => Oxaloacetate. Orthophosphate + Oxaloacetate <=> H2O + Phosphoenolpyruvate + CO2 (R00345, EC 4.1.1.31). Catalysed by phosphoenolpyruvate carboxylase: X781_15690.
7. Oxaloacetate <=> (S)-Malate. Reaction R00342 (X781_18320), as in step 10 of reaction sequence 2.
8. (S)-Malate => L-Malyl-CoA. Reaction R01256. No gene is listed for this step.
9. L-Malyl-CoA <=> Glyoxylate. Reaction R00473. No gene is listed for this step.
10. Glyoxylate => Glycine. Reaction R00588. No gene is listed for this step.

[Reaction sequence 9 (genes listed for only part of it)]
1. D-Gluconic acid => 2-Dehydro-3-deoxy-D-gluconate. Reaction R01538. No gene is listed for this step.
2. 2-Dehydro-3-deoxy-D-gluconate => 2-Dehydro-3-deoxy-6-phospho-D-gluconate. ATP + 2-Dehydro-3-deoxy-D-gluconate <=> ADP + 2-Dehydro-3-deoxy-6-phospho-D-gluconate (R01541, EC 2.7.1.45). Catalysed by 2-dehydro-3-deoxygluconokinase: X781_23150.
3. 2-Dehydro-3-deoxy-6-phospho-D-gluconate <=> D-Glyceraldehyde 3-phosphate + Pyruvate (R05605, EC 4.1.2.14). Catalysed by 2-dehydro-3-deoxyphosphogluconate aldolase / (4S)-4-hydroxy-2-oxoglutarate aldolase: X781_23170.
4. D-Glyceraldehyde 3-phosphate <=> 3-Phospho-D-glyceroyl phosphate. Reaction R01061 (X781_10910), as in step 2 of reaction sequence 3.
5. 3-Phospho-D-glyceroyl phosphate <=> 3-Phospho-D-glycerate. Reaction R01512 (X781_16770), as in step 3 of reaction sequence 3.

[Further reactions]
  Acetyl-CoA => Malonyl-CoA. ATP + Acetyl-CoA + HCO3- <=> ADP + Orthophosphate + Malonyl-CoA (R00742, EC 6.4.1.2). Catalysed by acetyl-CoA carboxylase, biotin carboxylase subunit: X781_22320; acetyl-CoA carboxylase carboxyl transferase subunit alpha: X781_21760; acetyl-CoA carboxylase carboxyl transferase subunit beta: X781_11940; acetyl-CoA carboxylase biotin carboxyl carrier protein: X781_22310.
  Acetoacetyl-CoA <=> Acetyl-CoA. 2 Acetyl-CoA <=> CoA + Acetoacetyl-CoA (R00238, EC 2.3.1.9). Catalysed by acetyl-CoA C-acetyltransferase: X781_7900.
  D-Fructose 6-phosphate => D-Fructose 1,6-bisphosphate. ATP + D-Fructose 6-phosphate <=> ADP + D-Fructose 1,6-bisphosphate (R00756, EC 2.7.1.11). Catalysed by 6-phosphofructokinase 1: X781_16260.
  Hydrogen peroxide => Oxygen. 2 Hydrogen peroxide <=> Oxygen + 2 H2O (R00009, EC 1.11.1.6). Catalysed by catalase: X781_2690.
  Glycine => Ammonia. Glycine + Tetrahydrofolate + NAD+ <=> 5,10-Methylenetetrahydrofolate + Ammonia + CO2 + NADH + H+ (R01221, EC 1.4.1.27). Catalysed by dihydrolipoyl dehydrogenase: X781_13870.
  10-Formyltetrahydrofolate => 5,10-Methenyltetrahydrofolate. 5,10-Methenyltetrahydrofolate + H2O <=> 10-Formyltetrahydrofolate + H+ (R01655, EC 3.5.4.9). Catalysed by methylenetetrahydrofolate dehydrogenase (NADP+) / methenyltetrahydrofolate cyclohydrolase: X781_8510.
  5,10-Methenyltetrahydrofolate => 5,10-Methylenetetrahydrofolate. 5,10-Methylenetetrahydrofolate + NADP+ <=> 5,10-Methenyltetrahydrofolate + NADPH (R01220, EC 1.5.1.5). Catalysed by methylenetetrahydrofolate dehydrogenase (NADP+) / methenyltetrahydrofolate cyclohydrolase: X781_8510.
  Oxaloacetate => Phosphoenolpyruvate. ATP + Oxaloacetate <=> ADP + Phosphoenolpyruvate + CO2 (R00341, EC 4.1.1.49). Catalysed by phosphoenolpyruvate carboxykinase (ATP): X781_14080.
  (S)-Malate <=> Pyruvate + CO2. (S)-Malate + NADP+ <=> Pyruvate + CO2 + NADPH + H+ (R00216, EC 1.1.1.40). Catalysed by malate dehydrogenase (oxaloacetate-decarboxylating)(NADP+): X781_18260.
  Dihydrolipoylprotein => Lipoylprotein. Dihydrolipoylprotein + NAD+ <=> Lipoylprotein + NADH + H+ (R03815, EC 1.8.1.4). Catalysed by dihydrolipoyl dehydrogenase: X781_13870.
  D-Ribose 5-phosphate <=> 5-Phospho-alpha-D-ribose 1-diphosphate. ATP + D-Ribose 5-phosphate <=> AMP + 5-Phospho-alpha-D-ribose 1-diphosphate (R01049, EC 2.7.6.1). Catalysed by ribose-phosphate pyrophosphokinase: X781_13910.
  (Z)-But-2-ene-1,2,3-tricarboxylate <=> (2S,3R)-3-Hydroxybutane-1,2,3-tricarboxylate. (2S,3R)-3-Hydroxybutane-1,2,3-tricarboxylate <=> (Z)-But-2-ene-1,2,3-tricarboxylate + H2O (R04425, EC 4.2.1.99). Catalysed by aconitate hydratase 2 / 2-methylisocitrate dehydratase: X781_12130.
  Pyruvate => Acetyl-CoA. Pyruvate + CoA + NAD+ <=> Acetyl-CoA + CO2 + NADH + H+ (R00209, EC 1.2.1.104). Catalysed by pyruvate dehydrogenase E1 component: X781_13890; dihydrolipoyl dehydrogenase: X781_13870; pyruvate dehydrogenase E2 component (dihydrolipoyllysine-residue acetyltransferase): X781_13880.
  2-Oxoglutarate => Succinyl-CoA. 2-Oxoglutarate + CoA + NAD+ <=> Succinyl-CoA + CO2 + NADH + H+ (R08549, EC 1.2.1.105). Catalysed by 2-oxoglutarate dehydrogenase E1 component: X781_10630; dihydrolipoyl dehydrogenase: X781_13870; 2-oxoglutarate dehydrogenase E2 component (dihydrolipoamide succinyltransferase): X781_10620.
  alpha-D-Glucose 6-phosphate <=> beta-D-Fructose 6-phosphate (R02740, EC 5.3.1.9). Catalysed by glucose-6-phosphate isomerase: X781_5850.
  L-Serine => Ammonia + Pyruvate. L-Serine <=> Pyruvate + Ammonia (R00220, EC 4.3.1.17, 4.3.1.19). Catalysed by L-serine dehydratase: X781_8570; threonine dehydratase: X781_19810.
  Formate => CO2. Formate + NAD+ <=> H+ + CO2 + NADH (R00519, EC 1.17.1.9). Catalysed by formate dehydrogenase major subunit: X781_6680, X781_6690; formate dehydrogenase iron-sulfur subunit: X781_6670; formate dehydrogenase subunit gamma: X781_6660.
  D-Gluconic acid => 6-Phospho-D-gluconate. ATP + D-Gluconic acid <=> ADP + 6-Phospho-D-gluconate (R01737, EC 2.7.1.12). Catalysed by gluconokinase: X781_1820.

The pathway described above: Carbon metabolism - Mannheimia sp. USDA-ARS-USMARC-1261
KEGG pathway mvr01200
Class: Pathway map

[Modules complete in this genome]
  Serine biosynthesis, glycerate-3P => serine (M00020)
  Cysteine biosynthesis, serine => cysteine (M00021)
  Citrate cycle, first carbon oxidation, oxaloacetate => 2-oxoglutarate (M00010)
  Citrate cycle, second carbon oxidation, 2-oxoglutarate => oxaloacetate (M00011)
  Glycolysis, core module involving three-carbon compounds (M00002)
  Pentose phosphate pathway (Pentose phosphate cycle) (M00004)
  PRPP biosynthesis, ribose-5P => PRPP (M00005)
  Pentose phosphate pathway, oxidative phase, glucose-6P => ribulose-5P (M00006)
  Pentose phosphate pathway, non-oxidative phase, fructose-6P => ribose-5P (M00007)
  Citrate cycle (TCA cycle, Krebs cycle) (M00009)
  Phosphate acetyltransferase-acetate kinase pathway, acetyl-CoA => acetate (M00579)
  CAM (Crassulacean acid metabolism), dark (M00168)
  Pyruvate oxidation, pyruvate => acetyl-CoA (M00307)
